Pathway: Folate transport and metabolism - Streptococcus salivarius 57.I
KEGG pathway stf04981
Organism: Streptococcus salivarius 57.I (Prokaryotes > Bacteria > Bacilli > Streptococcus)
Projected from a reference pathway through KEGG orthologs, so not all of it need apply to this organism.
Class: Organismal Systems > Digestive system

Genes
Ssal_00173: 5-formyltetrahydrofolate cyclo-ligase [K01934; EC 6.3.3.2]
folA (Ssal_01581): dihydrofolate reductase [K00287; EC 1.5.1.3]
glyA (Ssal_00920): serine hydroxymethyltransferase [K00600; EC 2.1.2.1]
Ssal_01582: thymidylate synthase [K00560; EC 2.1.1.45]
mmuM (Ssal_01576): homocysteine S-methyltransferase 1 [K00547; EC 2.1.1.10]
